Organism: Mus musculus
Category: Metabolic

Summary
A triglyceride (TG, triacylglycerol, TAG, or triacylglyceride) is an ester derived from glycerol and three fatty acids. Triglycerides are the main constituents of body fat in humans and other animals, as well as vegetable fat. They are also present in the blood to enable the bidirectional transference of adipose fat and blood glucose from the liver, and are a major component of human skin oils (Wikipedia). De novo biosynthesis of triglycerides is also known as the phosphatidic acid pathway, and it is mainly associated with the liver and adipose tissue. All membrane-localized enzymes are coloured dark green in the image. First, dihydroxyacetone phosphate (or glycerone phosphate) from glycolysis is used by the cytosolic enzyme glycerol-3-phosphate dehydrogenase [NAD(+)] to synthesize sn-glycerol 3-phosphate. Second, the mitochondrial outer membrane enzyme glycerol-3-phosphate acyltransferase esterifies an acyl-group to the sn-1 position of sn-glycerol 3-phosphate to form 1-acyl-sn-glycerol 3-phosphate (lysophosphatidic acid or LPA). The next three steps are localized to the endoplasmic reticulum membrane. The enzyme 1-acyl-sn-glycerol-3-phosphate acyltransferase converts LPA into phosphatidic acid (1,2-diacyl-sn-glycerol 3-phosphate) by esterifying an acyl-group to the sn-2 position of the glycerol backbone. Next, magnesium-dependent phosphatidate phosphatase catalyzes the conversion of phosphatidic acid into diacylglycerol. Last, the enzyme diacylglycerol O-acyltransferase synthesizes triacylglycerol from diacylglycerol and a fatty acyl-CoA.

Proteins
Diacylglycerol O-acyltransferase 1 (Dgat1, Q9Z2A7); Glycerol-3-phosphate acyltransferase 1, mitochondrial (Gpam, Q61586); Phosphatidate phosphatase LPIN1 (Lpin1, Q91ZP3); 1-acyl-sn-glycerol-3-phosphate acyltransferase beta (Agpat2, Q8K3K7); Glycerol-3-phosphate dehydrogenase [NAD(+)], cytoplasmic (Gpd1, P13707)

Metabolites
Coenzyme A; DG(18:2(9Z,12Z)/18:2(9Z,12Z)/0:0); Dihydroxyacetone phosphate; Docosahexaenoyl-CoA; Glycerol 3-phosphate; Hydrogen Ion; LPA(18:2(9Z,12Z)/0:0); Linoleoyl-CoA; NAD; NADH; PA(18:2(9Z,12Z)/18:2(9Z,12Z)); Phosphate; TG(18:2(9Z,12Z)/18:2(9Z,12Z)/22:6(4Z,7Z,10Z,13Z,16Z,19Z))[iso3]; Water

Reactions and transport
1. NADH + Dihydroxyacetone phosphate + Hydrogen Ion => NAD + Glycerol 3-phosphate; enzyme: Glycerol-3-phosphate dehydrogenase [NAD(+)], cytoplasmic (Gpd1)
2. Linoleoyl-CoA + Glycerol 3-phosphate => Coenzyme A + LPA(18:2(9Z,12Z)/0:0); enzyme: Glycerol-3-phosphate acyltransferase 1, mitochondrial (Gpam)
3. Transport: LPA(18:2(9Z,12Z)/0:0) [Mitochondrial Outer Membrane] => LPA(18:2(9Z,12Z)/0:0) [Endoplasmic Reticulum Membrane]
4. Linoleoyl-CoA + LPA(18:2(9Z,12Z)/0:0) => Coenzyme A + PA(18:2(9Z,12Z)/18:2(9Z,12Z)); enzyme: 1-acyl-sn-glycerol-3-phosphate acyltransferase beta (Agpat2)
5. Water + PA(18:2(9Z,12Z)/18:2(9Z,12Z)) => DG(18:2(9Z,12Z)/18:2(9Z,12Z)/0:0) + Phosphate; enzyme: Phosphatidate phosphatase LPIN1 (Lpin1)
6. DG(18:2(9Z,12Z)/18:2(9Z,12Z)/0:0) + Docosahexaenoyl-CoA => Coenzyme A + TG(18:2(9Z,12Z)/18:2(9Z,12Z)/22:6(4Z,7Z,10Z,13Z,16Z,19Z))[iso3]; enzyme: Diacylglycerol O-acyltransferase 1 (Dgat1)

Linked pathways
Glycolysis via Dihydroxyacetone phosphate

Pathway: De Novo Triacylglycerol Biosynthesis TG(18:2(9Z,12Z)/18:2(9Z,12Z)/22:6(4Z,7Z,10Z,13Z,16Z,19Z)) (SMP0066644, PW067654)